A KEGG organism pathway
Organism: Mustela lutreola (European mink) (Eukaryotes > Animals > Mammals > Carnivora) (part 4 of 15)
Projected from a reference pathway through KEGG orthologs, so not all of it need apply to this organism.

## Reaction sequence 25
Step 7: Androstan-3alpha,17beta-diol <=> Dihydrotestosterone. Androstan-3alpha,17beta-diol + NAD+ <=> Dihydrotestosterone + NADH + H+ (R04330, EC 1.1.1.239, 1.1.1.-). Catalysed by 17beta-estradiol 17-dehydrogenase / all-trans-retinol dehydrogenase (NAD+) / 3alpha(17beta)-hydroxysteroid dehydrogenase (NAD+): HSD17B6; 11-cis-retinol dehydrogenase / 3alpha-hydroxysteroid dehydrogenase: RDH5 (131838633); retinol dehydrogenase / 3alpha-hydroxysteroid dehydrogenase: DHRS9 (131827127).

## Reaction sequence 26 (genes listed for only part of it)
Step 1: 4-Hydroxybenzoate + all-trans-Polyprenyl diphosphate <=> 4-Hydroxy-3-polyprenylbenzoate. all-trans-Polyprenyl diphosphate + 4-Hydroxybenzoate <=> 4-Hydroxy-3-polyprenylbenzoate + Diphosphate (R05000, EC 2.5.1.39). Catalysed by 4-hydroxybenzoate polyprenyltransferase: COQ2 (131815035).
Step 2: 4-Hydroxy-3-polyprenylbenzoate <=> 3,4-Dihydroxy-5-polyprenylbenzoate. 4-Hydroxy-3-polyprenylbenzoate + 2 Reduced [2Fe-2S] ferredoxin + Oxygen + 2 H+ <=> 3,4-Dihydroxy-5-polyprenylbenzoate + 2 Oxidized [2Fe-2S] ferredoxin + H2O (R08770, EC 1.14.15.45). Catalysed by 4-hydroxy-3-polyprenylbenzoate 5-hydroxylase / 2-methoxy-6-polyprenylphenol 4-hydroxylase: COQ6 (131836888).
Step 3: 3,4-Dihydroxy-5-polyprenylbenzoate <=> 3-Methoxy-4-hydroxy-5-polyprenylbenzoate. 3,4-Dihydroxy-5-polyprenylbenzoate + S-Adenosyl-L-methionine <=> 3-Methoxy-4-hydroxy-5-polyprenylbenzoate + S-Adenosyl-L-homocysteine (R08771, EC 2.1.1.114). Catalysed by polyprenyldihydroxybenzoate methyltransferase / 3-demethylubiquinol 3-O-methyltransferase: COQ3 (131833578).
Step 4: 3-Methoxy-4-hydroxy-5-polyprenylbenzoate <=> 2-Polyprenyl-6-methoxyphenol. 3-Methoxy-4-hydroxy-5-polyprenylbenzoate <=> 2-Polyprenyl-6-methoxyphenol + CO2 (R08772, EC 4.1.1.130). Catalysed by 4-hydroxy-3-methoxy-5-polyprenylbenzoate decarboxylase: COQ4 (131812385).
Step 5: 2-Polyprenyl-6-methoxyphenol <=> 2-Methoxy-6-all-trans-polyprenyl-1,4-benzoquinol. 2-Polyprenyl-6-methoxyphenol + 2 Reduced [2Fe-2S] ferredoxin + Oxygen + 2 H+ <=> 2-Methoxy-6-all-trans-polyprenyl-1,4-benzoquinol + 2 Oxidized [2Fe-2S] ferredoxin + H2O (R13426, EC 1.14.15.46). Catalysed by 4-hydroxy-3-polyprenylbenzoate 5-hydroxylase / 2-methoxy-6-polyprenylphenol 4-hydroxylase: COQ6.
Step 6: 2-Methoxy-6-all-trans-polyprenyl-1,4-benzoquinol <=> 5-Methoxy-2-methyl-3-(all-trans-polyprenyl)benzene-1,4-diol. S-Adenosyl-L-methionine + 2-Methoxy-6-all-trans-polyprenyl-1,4-benzoquinol <=> S-Adenosyl-L-homocysteine + 5-Methoxy-2-methyl-3-(all-trans-polyprenyl)benzene-1,4-diol (R09737, EC 2.1.1.201). Catalysed by 2-methoxy-6-polyprenyl-1,4-benzoquinol methylase: COQ5 (131811478).
Step 7: 5-Methoxy-2-methyl-3-(all-trans-polyprenyl)benzene-1,4-diol => 2-Polyprenyl-3-methyl-6-methoxy-1,4-benzoquinone. Reaction R13456. No gene is listed for this step.
Step 8: 2-Polyprenyl-3-methyl-6-methoxy-1,4-benzoquinone <=> 2-Polyprenyl-3-methyl-5-hydroxy-6-methoxy-1,4-benzoquinone. 2-Polyprenyl-3-methyl-6-methoxy-1,4-benzoquinone + NADH + Oxygen <=> 2-Polyprenyl-3-methyl-5-hydroxy-6-methoxy-1,4-benzoquinone + NAD+ + H2O (R13408, EC 1.14.13.253). Catalysed by 3-demethoxyubiquinone 3-hydroxylase (NADH): COQ7 (131819721).
Step 9: 2-Polyprenyl-3-methyl-5-hydroxy-6-methoxy-1,4-benzoquinone <=> Ubiquinone. 2-Polyprenyl-3-methyl-5-hydroxy-6-methoxy-1,4-benzoquinone + S-Adenosyl-L-methionine <=> Ubiquinone + S-Adenosyl-L-homocysteine (R08781, EC 2.1.1.64). Catalysed by polyprenyldihydroxybenzoate methyltransferase / 3-demethylubiquinol 3-O-methyltransferase: COQ3.

## Reaction sequence 27
Step 1: D-Glucose 1-phosphate <=> UDP-glucose. UTP + D-Glucose 1-phosphate <=> Diphosphate + UDP-glucose (R00289, EC 2.7.7.9). Catalysed by UTP--glucose-1-phosphate uridylyltransferase: UGP2 (131840195).
Step 2: UDP-glucose <=> UDP-glucuronate. Reaction R00286 (UGDH), as in step 1 of reaction sequence 19.
Step 3: UDP-glucuronate <=> beta-D-Glucuronoside. Reaction R01383 (131823517, 131823538, 131823550, 131823553, 131827314), as in step 2 of reaction sequence 19.
Step 4: beta-D-Glucuronoside <=> D-Glucuronate. Reaction R01478 (GUSB, KL), as in step 3 of reaction sequence 19.
Step 5: D-Glucuronate <=> L-Gulonate. Reaction R01481 (AKR1A1), as in step 4 of reaction sequence 19.
Step 6: L-Gulonate <=> L-Gulono-1,4-lactone. L-Gulono-1,4-lactone + H2O <=> L-Gulonate (R02933, EC 3.1.1.17). Catalysed by gluconolactonase: RGN (131821716).
Step 7: L-Gulono-1,4-lactone => Ascorbate. L-Gulono-1,4-lactone + Oxygen <=> L-xylo-Hexulonolactone + Hydrogen peroxide (R03184, EC 1.1.3.8). Catalysed by L-gulonolactone oxidase: 131833320. Then: Ascorbate <=> L-xylo-Hexulonolactone (R00647). Non-enzymatic. Alternatively: L-Gulono-1,4-lactone + Oxygen <=> Ascorbate + Hydrogen peroxide (R10053, EC 1.1.3.8). Catalysed by L-gulonolactone oxidase: 131833320.

## Reaction sequence 28
Step 1: L-Tryptophan <=> L-Formylkynurenine. Reaction R00678 (TDO2, IDO1, IDO2), as in step 1 of reaction sequence 24.
Step 2: L-Formylkynurenine <=> L-Kynurenine. Reaction R01959 (AFMID), as in step 2 of reaction sequence 24.
Step 3: L-Kynurenine <=> 3-Hydroxy-L-kynurenine. Reaction R01960 (KMO), as in step 3 of reaction sequence 24.
Step 4: 3-Hydroxy-L-kynurenine <=> 3-Hydroxyanthranilate. Reaction R02668 (KYNU), as in step 4 of reaction sequence 24.
Step 5: 3-Hydroxyanthranilate <=> 2-Amino-3-carboxymuconate semialdehyde. Reaction R02665 (HAAO), as in step 5 of reaction sequence 24.
Step 6: 2-Amino-3-carboxymuconate semialdehyde <=> 2-Aminomuconate semialdehyde. 2-Amino-3-carboxymuconate semialdehyde <=> 2-Aminomuconate semialdehyde + CO2 (R04323, EC 4.1.1.45). Catalysed by aminocarboxymuconate-semialdehyde decarboxylase: ACMSD (131826951).
Step 7: 2-Aminomuconate semialdehyde <=> 2-Aminomuconate. 2-Aminomuconate semialdehyde + NAD+ + H2O <=> 2-Aminomuconate + H+ + NADH (R03889, EC 1.2.1.32). Catalysed by aminomuconate-semialdehyde dehydrogenase: ALDH8A1 (131833774).

## Reaction sequence 29
Step 1: Acetyl-CoA <=> Acetoacetyl-CoA. Reaction R00238 (ACAT2, ACAT1, ACAA2, HADHB, ACAA1), as in step 28 of reaction sequence 2.
Step 2: Acetoacetyl-CoA + Acetyl-CoA <=> (S)-3-Hydroxy-3-methylglutaryl-CoA. (S)-3-Hydroxy-3-methylglutaryl-CoA + CoA <=> Acetyl-CoA + H2O + Acetoacetyl-CoA (R01978, EC 2.3.3.10). Catalysed by hydroxymethylglutaryl-CoA synthase: HMGCS2 (131809860), HMGCS1 (131831714).
Step 3: (S)-3-Hydroxy-3-methylglutaryl-CoA <=> (R)-Mevalonate. (R)-Mevalonate + CoA + 2 NADP+ <=> (S)-3-Hydroxy-3-methylglutaryl-CoA + 2 NADPH + 2 H+ (R02082, EC 1.1.1.34). Catalysed by hydroxymethylglutaryl-CoA reductase (NADPH): HMGCR (131832360).
Step 4: (R)-Mevalonate <=> (R)-5-Phosphomevalonate. ATP + (R)-Mevalonate <=> ADP + (R)-5-Phosphomevalonate (R02245, EC 2.7.1.36). Catalysed by mevalonate kinase: MVK (131811384).
Step 5: (R)-5-Phosphomevalonate <=> (R)-5-Diphosphomevalonate. ATP + (R)-5-Phosphomevalonate <=> ADP + (R)-5-Diphosphomevalonate (R03245, EC 2.7.4.2). Catalysed by phosphomevalonate kinase: PMVK (131814363).
Step 6: (R)-5-Diphosphomevalonate <=> Isopentenyl diphosphate. ATP + (R)-5-Diphosphomevalonate <=> ADP + Orthophosphate + Isopentenyl diphosphate + CO2 (R01121, EC 4.1.1.33). Catalysed by diphosphomevalonate decarboxylase: MVD (131817847).
Step 7: Isopentenyl diphosphate <=> Dimethylallyl diphosphate (R01123, EC 5.3.3.2). Catalysed by isopentenyl-diphosphate Delta-isomerase: IDI1 (131838033).

## Reaction sequence 30
Step 1: Cholesterol <=> 20alpha-Hydroxycholesterol. Cholesterol + Oxygen + 2 H+ + 2 Reduced adrenal ferredoxin <=> 20alpha-Hydroxycholesterol + H2O + 2 Oxidized adrenal ferredoxin (R01454, EC 1.14.15.6). Catalysed by cholesterol monooxygenase (side-chain-cleaving): 131835788.
Step 2: 20alpha-Hydroxycholesterol <=> 20alpha,22beta-Dihydroxycholesterol. 20alpha-Hydroxycholesterol + Oxygen + 2 Reduced adrenal ferredoxin + 2 H+ <=> 20alpha,22beta-Dihydroxycholesterol + H2O + 2 Oxidized adrenal ferredoxin (R04854, EC 1.14.15.6). Catalysed by cholesterol monooxygenase (side-chain-cleaving): 131835788.
Step 3: From the substrate of step 1: Cholesterol <=> 22(R)-Hydroxycholesterol. Cholesterol + Oxygen + 2 Reduced adrenal ferredoxin + 2 H+ <=> 22(R)-Hydroxycholesterol + H2O + 2 Oxidized adrenal ferredoxin (R02723, EC 1.14.15.6). Catalysed by cholesterol monooxygenase (side-chain-cleaving): 131835788.
Step 4: 22(R)-Hydroxycholesterol <=> 20alpha,22beta-Dihydroxycholesterol. 22(R)-Hydroxycholesterol + Oxygen + 2 Reduced adrenal ferredoxin + 2 H+ <=> 20alpha,22beta-Dihydroxycholesterol + H2O + 2 Oxidized adrenal ferredoxin (R04855, EC 1.14.15.6). Catalysed by cholesterol monooxygenase (side-chain-cleaving): 131835788.
Step 5: 20alpha,22beta-Dihydroxycholesterol <=> Pregnenolone. 20alpha,22beta-Dihydroxycholesterol + Oxygen + 2 Reduced adrenal ferredoxin + 2 H+ <=> 4-Methylpentanal + Pregnenolone + 2 H2O + 2 Oxidized adrenal ferredoxin (R03933, EC 1.14.15.6). Catalysed by cholesterol monooxygenase (side-chain-cleaving): 131835788.
Step 6: Pregnenolone <=> Progesterone. Pregnenolone + NAD+ <=> Progesterone + NADH + H+ (R02216, EC 1.1.1.145, 5.3.3.1). Catalysed by 3beta-hydroxy-Delta5-steroid dehydrogenase / steroid Delta-isomerase: 131809998.

## Reaction sequence 31
Step 1: Pregnenolone <=> 17alpha-Hydroxypregnenolone. Reaction R03783 (131828491), as in step 1 of reaction sequence 25.
Step 2: 17alpha-Hydroxypregnenolone <=> Dehydroepiandrosterone. 17alpha-Hydroxypregnenolone + [Reduced NADPH---hemoprotein reductase] + Oxygen <=> Dehydroepiandrosterone + Acetate + [Oxidized NADPH---hemoprotein reductase] + H2O (R08517, EC 1.14.14.32). Catalysed by steroid 17alpha-monooxygenase / 17alpha-hydroxyprogesterone deacetylase: 131828491.
Step 3: Dehydroepiandrosterone <=> Androstenedione. Dehydroepiandrosterone + NAD+ <=> Androstenedione + NADH + H+ (R01837, EC 1.1.1.145, 5.3.3.1). Catalysed by 3beta-hydroxy-Delta5-steroid dehydrogenase / steroid Delta-isomerase: 131809998.
Step 4: Androstenedione <=> 19-Hydroxyandrost-4-ene-3,17-dione. Androstenedione + [Reduced NADPH---hemoprotein reductase] + Oxygen <=> 19-Hydroxyandrost-4-ene-3,17-dione + [Oxidized NADPH---hemoprotein reductase] + H2O (R01840, EC 1.14.14.14). Catalysed by aromatase: 131836281.
Step 5: 19-Hydroxyandrost-4-ene-3,17-dione <=> 19-Oxoandrost-4-ene-3,17-dione. 19-Hydroxyandrost-4-ene-3,17-dione + [Reduced NADPH---hemoprotein reductase] + Oxygen <=> 19-Oxoandrost-4-ene-3,17-dione + [Oxidized NADPH---hemoprotein reductase] + 2 H2O (R04759, EC 1.14.14.14). Catalysed by aromatase: 131836281.
Step 6: 19-Oxoandrost-4-ene-3,17-dione <=> Estrone. 19-Oxoandrost-4-ene-3,17-dione + Oxygen + [Reduced NADPH---hemoprotein reductase] <=> Estrone + Formate + [Oxidized NADPH---hemoprotein reductase] + H2O (R02351, EC 1.14.14.14). Catalysed by aromatase: 131836281.

## Reaction sequence 32
Step 1: Uracil <=> 5,6-Dihydrouracil. 5,6-Dihydrouracil + NADP+ <=> Uracil + NADPH + H+ (R00978, EC 1.3.1.2). Catalysed by dihydropyrimidine dehydrogenase (NADP+): DPYD (131810470).
Step 2: 5,6-Dihydrouracil <=> 3-Ureidopropionate. 5,6-Dihydrouracil + H2O <=> 3-Ureidopropionate (R02269, EC 3.5.2.2). Catalysed by dihydropyrimidinase: DPYS (131826511).
Step 3: 3-Ureidopropionate <=> beta-Alanine. 3-Ureidopropionate + H2O <=> beta-Alanine + CO2 + Ammonia (R00905, EC 3.5.1.6). Catalysed by beta-ureidopropionase: UPB1 (131811405).
Step 4: New starting compound: Thymine <=> (R)-5,6-Dihydrothymine. (R)-5,6-Dihydrothymine + NADP+ <=> Thymine + NADPH + H+ (R01415, EC 1.3.1.2). Catalysed by dihydropyrimidine dehydrogenase (NADP+): DPYD.
Step 5: (R)-5,6-Dihydrothymine <=> (R)-3-Ureidoisobutyrate. (R)-5,6-Dihydrothymine + H2O <=> (R)-3-Ureidoisobutyrate (R03055, EC 3.5.2.2). Catalysed by dihydropyrimidinase: DPYS.
Step 6: (R)-3-Ureidoisobutyrate <=> (R)-3-Amino-2-methylpropanoate. (R)-3-Ureidoisobutyrate + H2O <=> (R)-3-Amino-2-methylpropanoate + CO2 + Ammonia (R04666, EC 3.5.1.6). Catalysed by beta-ureidopropionase: UPB1.

## Reaction sequence 33
Step 1: [Protein]-L-serine + UDP-N-acetyl-D-galactosamine <=> Tn antigen. UDP-N-acetyl-D-galactosamine + [Protein]-L-serine <=> UDP + Tn antigen (R05907, EC 2.4.1.41). Catalysed by polypeptide N-acetylgalactosaminyltransferase: GALNT18 (131809304), GALNT9 (131811430), GALNT1 (131811891), GALNT12 (131812496), GALNT17 (131819573), GALNT15 (131824515), GALNT3 (131827145), GALNT5 (131827204), GALNT13 (131827208), GALNT2 (131829119), GALNTL5 (131829964), GALNT11 (131829966), GALNT10 (131831810), GALNT7 (131833840), GALNTL6 (131833852), GALNT16 (131836731), GALNT6 (131838754), GALNT4 (131839240), GALNT8 (131839701), GALNT14 (131840569).
Step 2: Tn antigen <=> Thomsen-Friedenreich antigen. UDP-D-galactose + Tn antigen <=> UDP + Thomsen-Friedenreich antigen (R05908, EC 2.4.1.122). Catalysed by glycoprotein-N-acetylgalactosamine 3-beta-galactosyltransferase: C1GALT1 (131829420); C1GALT1-specific chaperone 1: C1GALT1C1L (131808537), C1GALT1C1 (131822146).
Step 3: Thomsen-Friedenreich antigen <=> (Gal)1 (GalNAc)1 (GlcNAc)1 (Ser/Thr)1. UDP-N-acetyl-D-glucosamine + Thomsen-Friedenreich antigen <=> UDP + G00025 (R05912, EC 2.4.1.102). Catalysed by beta-1,3-galactosyl-O-glycosyl-glycoprotein beta-1,6-N-acetylglucosaminyltransferase: GCNT1 (131812634); N-acetylglucosaminyltransferase 3, mucin type: GCNT3 (131835875); beta-1,6-N-acetylglucosaminyltransferase 4: GCNT4 (131832359).
Step 4: From the product of step 1: Tn antigen <=> (GalNAc)1 (GlcNAc)1 (Ser/Thr)1. UDP-N-acetyl-D-glucosamine + Tn antigen <=> UDP + G00028 (R05909, EC 2.4.1.147). Catalysed by acetylgalactosaminyl-O-glycosyl-glycoprotein beta-1,3-N-acetylglucosaminyltransferase: B3GNT6 (131832700).
Step 5: (GalNAc)1 (GlcNAc)1 (Ser/Thr)1 <=> (GalNAc)1 (GlcNAc)2 (Ser/Thr)1. UDP-N-acetyl-D-glucosamine + G00028 <=> UDP + G00029 (R05915, EC 2.4.1.148). Catalysed by N-acetylglucosaminyltransferase 3, mucin type: GCNT3.
Step 6: From the product of step 1: Tn antigen <=> (GalNAc)1 (GlcNAc)1 (Ser/Thr)1. UDP-N-acetyl-D-glucosamine + Tn antigen <=> UDP + G00031 (R05910, EC 2.4.1.102). Catalysed by beta-1,3-galactosyl-O-glycosyl-glycoprotein beta-1,6-N-acetylglucosaminyltransferase: GCNT1.

## Reaction sequence 34
Step 1: L-Tyrosine <=> 3-(4-Hydroxyphenyl)pyruvate. L-Tyrosine + 2-Oxoglutarate <=> 3-(4-Hydroxyphenyl)pyruvate + L-Glutamate (R00734, EC 2.6.1.1, 2.6.1.5). Catalysed by tyrosine aminotransferase: TAT; aspartate aminotransferase, cytoplasmic: GOT1L1 (131820473), GOT1 (131828562); aspartate aminotransferase, mitochondrial: GOT2 (131818234). Alternatively: L-Tyrosine + H2O + Oxygen <=> 3-(4-Hydroxyphenyl)pyruvate + Ammonia + Hydrogen peroxide (R00729, EC 1.4.3.2). Catalysed by L-amino-acid oxidase: 131809419, IL4I1 (131818022).
Step 2: 3-(4-Hydroxyphenyl)pyruvate <=> Homogentisate. 3-(4-Hydroxyphenyl)pyruvate + Oxygen <=> Homogentisate + CO2 (R02521, EC 1.13.11.27). Catalysed by 4-hydroxyphenylpyruvate dioxygenase: HPD (131811293).
Step 3: Homogentisate <=> 4-Maleylacetoacetate. Homogentisate + Oxygen <=> 4-Maleylacetoacetate (R02519, EC 1.13.11.5). Catalysed by homogentisate 1,2-dioxygenase: HGD (131825071).
Step 4: 4-Maleylacetoacetate <=> 4-Fumarylacetoacetate (R03181, EC 5.2.1.2). Catalysed by maleylacetoacetate isomerase: GSTZ1 (131836829).
Step 5: 4-Fumarylacetoacetate <=> Acetoacetate + Fumarate. Acetoacetate + Fumarate <=> 4-Fumarylacetoacetate + H2O (R01364, EC 3.7.1.2). Catalysed by fumarylacetoacetase: FAH (131835502).

## Reaction sequence 35
Step 1: GTP <=> Formamidopyrimidine nucleoside triphosphate. GTP + H2O <=> Formamidopyrimidine nucleoside triphosphate (R00428, EC 3.5.4.16). Catalysed by GTP cyclohydrolase IA: GCH1 (131836591).
Step 2: Formamidopyrimidine nucleoside triphosphate <=> 2,5-Diaminopyrimidine nucleoside triphosphate. Formamidopyrimidine nucleoside triphosphate + H2O <=> 2,5-Diaminopyrimidine nucleoside triphosphate + Formate (R05046, EC 3.5.4.16). Catalysed by GTP cyclohydrolase IA: GCH1.
Step 3: 2,5-Diaminopyrimidine nucleoside triphosphate <=> 2,5-Diamino-6-(5'-triphosphoryl-3',4'-trihydroxy-2'-oxopentyl)-amino-4-oxopyrimidine (R05048, EC 3.5.4.16). Catalysed by GTP cyclohydrolase IA: GCH1.
Step 4: 2,5-Diamino-6-(5'-triphosphoryl-3',4'-trihydroxy-2'-oxopentyl)-amino-4-oxopyrimidine <=> 7,8-Dihydroneopterin 3'-triphosphate. 7,8-Dihydroneopterin 3'-triphosphate + H2O <=> 2,5-Diamino-6-(5'-triphosphoryl-3',4'-trihydroxy-2'-oxopentyl)-amino-4-oxopyrimidine (R04639, EC 3.5.4.16). Catalysed by GTP cyclohydrolase IA: GCH1.
Step 5: 7,8-Dihydroneopterin 3'-triphosphate <=> 6-Pyruvoyltetrahydropterin. 7,8-Dihydroneopterin 3'-triphosphate <=> 6-Pyruvoyltetrahydropterin + Triphosphate (R04286, EC 4.2.3.12). Catalysed by 6-pyruvoyltetrahydropterin/6-carboxytetrahydropterin synthase: PTS (131835917).
Step 6: 6-Pyruvoyltetrahydropterin <=> Tetrahydrobiopterin. Tetrahydrobiopterin + 2 NADP+ <=> 6-Pyruvoyltetrahydropterin + 2 NADPH + 2 H+ (R08208, EC 1.1.1.153). Catalysed by sepiapterin reductase: SPR (131840290).

## Reaction sequence 36
Step 1: UDP <=> dUDP. Reaction R02018 (RRM1, RRM2, RRM2B), as in step 7 of reaction sequence 18.
Step 2: dUDP <=> dUTP. Reaction R02331 (NME7, NME2, NME1, 131818580, NME4, NME3, NME6, 131825253, 131825724, 131826922, 131830083, AK9), as in step 8 of reaction sequence 18.
Step 3: dUTP <=> dUMP. dUTP + H2O <=> dUMP + Diphosphate (R02100, EC 3.6.1.23). Catalysed by dUTP diphosphatase: DUT (131836248).
Step 4: dUMP <=> dTMP. dUMP + 5,10-Methylenetetrahydrofolate <=> Dihydrofolate + dTMP (R02101, EC 2.1.1.45). Catalysed by thymidylate synthase: TYMS (131811170).
Step 5: dTMP <=> dTDP. ATP + dTMP <=> ADP + dTDP (R02094, EC 2.7.4.9). Catalysed by dTMP kinase: DTYMK (131827241).
Step 6: dTDP <=> dTTP. ATP + dTDP <=> ADP + dTTP (R02093, EC 2.7.4.6). Catalysed by nucleoside-diphosphate kinase: NME7, NME2, NME1, 131818580, NME4, NME3, NME6, 131825253, 131825724, 131826922, 131830083; adenylate/nucleoside-diphosphate kinase: AK9.

## Reaction sequence 37
Step 1: Pregnenolone <=> 17alpha-Hydroxypregnenolone. Reaction R03783 (131828491), as in step 1 of reaction sequence 25.
Step 2: 17alpha-Hydroxypregnenolone <=> Dehydroepiandrosterone. Reaction R08517 (131828491), as in step 2 of reaction sequence 31.
Step 3: Dehydroepiandrosterone <=> Androstenedione. Reaction R01837 (131809998), as in step 3 of reaction sequence 31.
Step 4: Androstenedione <=> Testosterone. Testosterone + NAD+ <=> Androstenedione + NADH + H+ (R01836, EC 1.1.1.239, 1.1.1.51). Catalysed by aldo-keto reductase family 1 member C3: 131838054; 17beta-estradiol 17-dehydrogenase / 3alpha(17beta)-hydroxysteroid dehydrogenase (NAD+): HSD17B2 (131817958); 17beta-estradiol 17-dehydrogenase / all-trans-retinol dehydrogenase (NAD+) / 3alpha(17beta)-hydroxysteroid dehydrogenase (NAD+): HSD17B6; 17beta-estradiol 17-dehydrogenase / 3alpha(17beta)-hydroxysteroid dehydrogenase (NAD+) / 3-oxoacyl-[acyl-carrier protein] reductase alpha subunit: HSD17B8 (131834262). Alternatively: Testosterone + NADP+ <=> Androstenedione + NADPH + H+ (R01838, EC 1.1.1.51, 1.1.1.64). Catalysed by aldo-keto reductase family 1 member C3: 131838054; testosterone 17beta-dehydrogenase (NADP+): HSD17B3.
Step 5: Testosterone <=> Dihydrotestosterone. Dihydrotestosterone + NADP+ <=> Testosterone + NADPH + H+ (R02497, EC 1.3.1.22). Catalysed by 3-oxo-5-alpha-steroid 4-dehydrogenase 1: SRD5A1; 3-oxo-5-alpha-steroid 4-dehydrogenase 2: SRD5A2 (131840564); 3-oxo-5-alpha-steroid 4-dehydrogenase 3 / polyprenol reductase: SRD5A3 (131824002).

## Reaction sequence 38
Step 1: Progesterone <=> 17alpha-Hydroxyprogesterone. Progesterone + [Reduced NADPH---hemoprotein reductase] + Oxygen <=> 17alpha-Hydroxyprogesterone + [Oxidized NADPH---hemoprotein reductase] + H2O (R02211, EC 1.14.14.19). Catalysed by steroid 17alpha-monooxygenase / 17alpha-hydroxyprogesterone deacetylase: 131828491.
Step 2: 17alpha-Hydroxyprogesterone <=> 11-Deoxycortisol. 17alpha-Hydroxyprogesterone + [Reduced NADPH---hemoprotein reductase] + Oxygen <=> 11-Deoxycortisol + [Oxidized NADPH---hemoprotein reductase] + H2O (R03326, EC 1.14.14.16). Catalysed by steroid 21-monooxygenase: 131834328.
Step 3: 11-Deoxycortisol <=> Cortisol. 11-Deoxycortisol + 2 Reduced ferredoxin + Oxygen + 2 H+ <=> Cortisol + 2 Oxidized ferredoxin + H2O (R02843, EC 1.14.15.4). Catalysed by steroid 11beta-monooxygenase: 131827767, 131827768.
Step 4: Cortisol <=> Cortisone. Cortisol + NAD+ <=> Cortisone + NADH + H+ (R02834, EC 1.1.1.-). Catalysed by corticosteroid 11-beta-dehydrogenase isozyme 2: HSD11B2 (131817906). Alternatively: Cortisol + NADP+ <=> Cortisone + NADPH + H+ (R02836, EC 1.1.1.146). Catalysed by corticosteroid 11-beta-dehydrogenase isozyme 1: HSD11B1 (131815312), HSD11B1L (131823354).

## Reaction sequence 39
Step 1: Ammonia <=> Carbamoyl phosphate. 2 ATP + Ammonia + CO2 + H2O <=> 2 ADP + Orthophosphate + Carbamoyl phosphate (R00149, EC 6.3.4.16). Catalysed by carbamoyl-phosphate synthase (ammonia): CPS1 (131827499).
Step 2: Carbamoyl phosphate + L-Ornithine <=> L-Citrulline. Carbamoyl phosphate + L-Ornithine <=> Orthophosphate + L-Citrulline (R01398, EC 2.1.3.3). Catalysed by ornithine carbamoyltransferase: OTC (131821861).
Step 3: L-Citrulline + L-Aspartate <=> N-(L-Arginino)succinate. ATP + L-Citrulline + L-Aspartate <=> AMP + Diphosphate + N-(L-Arginino)succinate (R01954, EC 6.3.4.5). Catalysed by argininosuccinate synthase: ASS1 (131812699).
Step 4: N-(L-Arginino)succinate <=> L-Arginine + Fumarate. N-(L-Arginino)succinate <=> Fumarate + L-Arginine (R01086, EC 4.3.2.1). Catalysed by argininosuccinate lyase: ASL (131819661).
Step 5: L-Arginine <=> L-Ornithine + Urea. L-Arginine + H2O <=> L-Ornithine + Urea (R00551, EC 3.5.3.1). Catalysed by arginase: ARG1 (131833799), ARG2 (131836712).

## Reaction sequence 40
Step 1: IMP <=> Xanthosine 5'-phosphate. IMP + NAD+ + H2O <=> Xanthosine 5'-phosphate + NADH + H+ (R01130, EC 1.1.1.205). Catalysed by IMP dehydrogenase: IMPDH2 (131823914), IMPDH1 (131829726).
Step 2: Xanthosine 5'-phosphate <=> GMP. ATP + Xanthosine 5'-phosphate + Ammonia <=> AMP + Diphosphate + GMP (R01230, EC 6.3.5.2). Catalysed by GMP synthase (glutamine-hydrolysing): GMPS (131824957). Alternatively: ATP + Xanthosine 5'-phosphate + L-Glutamine + H2O <=> AMP + Diphosphate + GMP + L-Glutamate (R01231, EC 6.3.5.2). Catalysed by GMP synthase (glutamine-hydrolysing): GMPS.
Step 3: GMP <=> GDP. ATP + GMP <=> ADP + GDP (R00332, EC 2.7.4.8). Catalysed by guanylate kinase: GUK1 (131832724).
Step 4: GDP <=> GTP. ATP + GDP <=> ADP + GTP (R00330, EC 2.7.4.6). Catalysed by nucleoside-diphosphate kinase: NME7, NME2, NME1, 131818580, NME4, NME3, NME6, 131825253, 131825724, 131826922, 131830083; adenylate/nucleoside-diphosphate kinase: AK9.

## Reaction sequence 41
Step 1: UMP <=> UDP. ATP + UMP <=> ADP + UDP (R00158, EC 2.7.4.14). Catalysed by UMP-CMP kinase: CMPK1 (131809537); UMP-CMP kinase 2, mitochondrial: CMPK2 (131807423).
Step 2: UDP <=> UTP. ATP + UDP <=> ADP + UTP (R00156, EC 2.7.4.6). Catalysed by nucleoside-diphosphate kinase: NME7, NME2, NME1, 131818580, NME4, NME3, NME6, 131825253, 131825724, 131826922, 131830083; adenylate/nucleoside-diphosphate kinase: AK9.
Step 3: UTP <=> CTP. ATP + UTP + Ammonia <=> ADP + Orthophosphate + CTP (R00571, EC 6.3.4.2). Catalysed by CTP synthase: CTPS1 (131809431), CTPS2 (131821175). Alternatively: ATP + UTP + L-Glutamine + H2O <=> ADP + Orthophosphate + CTP + L-Glutamate (R00573, EC 6.3.4.2). Catalysed by CTP synthase: CTPS1, CTPS2.
Step 4: CTP <=> CDP. ATP + CDP <=> ADP + CTP (R00570, EC 2.7.4.6). Catalysed by nucleoside-diphosphate kinase: NME7, NME2, NME1, 131818580, NME4, NME3, NME6, 131825253, 131825724, 131826922, 131830083; adenylate/nucleoside-diphosphate kinase: AK9.

## Reaction sequence 42
Step 1: Tetrahydrofolate <=> 5,10-Methylenetetrahydrofolate. 5,10-Methylenetetrahydrofolate + Glycine + H2O <=> Tetrahydrofolate + L-Serine (R00945, EC 2.1.2.1). Catalysed by glycine hydroxymethyltransferase: SHMT1 (131816749), SHMT2 (131838567).
Step 2: 5,10-Methylenetetrahydrofolate <=> 5,10-Methenyltetrahydrofolate. 5,10-Methylenetetrahydrofolate + NADP+ <=> 5,10-Methenyltetrahydrofolate + NADPH (R01220, EC 1.5.1.5). Catalysed by methylenetetrahydrofolate dehydrogenase (NADP+) / methenyltetrahydrofolate cyclohydrolase / formyltetrahydrofolate synthetase: MTHFD1 (131836674). Alternatively: 5,10-Methylenetetrahydrofolate + NAD+ <=> 5,10-Methenyltetrahydrofolate + NADH (R01218, EC 1.5.1.15). Catalysed by methylenetetrahydrofolate dehydrogenase(NAD+) / 5,10-methenyltetrahydrofolate cyclohydrolase: MTHFD2L (131823138), MTHFD2 (131840322).
Step 3: 5,10-Methenyltetrahydrofolate <=> 10-Formyltetrahydrofolate. 5,10-Methenyltetrahydrofolate + H2O <=> 10-Formyltetrahydrofolate + H+ (R01655, EC 3.5.4.9). Catalysed by methylenetetrahydrofolate dehydrogenase (NADP+) / methenyltetrahydrofolate cyclohydrolase / formyltetrahydrofolate synthetase: MTHFD1; methylenetetrahydrofolate dehydrogenase(NAD+) / 5,10-methenyltetrahydrofolate cyclohydrolase: MTHFD2L, MTHFD2.
Step 4: 10-Formyltetrahydrofolate <=> Tetrahydrofolate. Tetrahydrofolate + Formate + ATP <=> ADP + Orthophosphate + 10-Formyltetrahydrofolate (R00943, EC 6.3.4.3). Catalysed by methylenetetrahydrofolate dehydrogenase (NADP+) / methenyltetrahydrofolate cyclohydrolase / formyltetrahydrofolate synthetase: MTHFD1; monofunctional C1-tetrahydrofolate synthase, mitochondrial: MTHFD1L (131833460).

## Reaction sequence 43
Step 1: L-Tyrosine <=> 3,4-Dihydroxy-L-phenylalanine. L-Tyrosine + Oxygen <=> 3,4-Dihydroxy-L-phenylalanine + H2O (R00731, EC 1.14.18.1). Catalysed by tyrosinase: TYR (131839453). Alternatively: Tetrahydrobiopterin + L-Tyrosine + Oxygen <=> 3,4-Dihydroxy-L-phenylalanine + Dihydrobiopterin + H2O (R01815, EC 1.14.16.2). Catalysed by tyrosine 3-monooxygenase: TH (131817620).
Step 2: 3,4-Dihydroxy-L-phenylalanine <=> Dopamine. 3,4-Dihydroxy-L-phenylalanine <=> Dopamine + CO2 (R02080, EC 4.1.1.28). Catalysed by aromatic-L-amino-acid/L-tryptophan decarboxylase: DDC (131829158).
Step 3: Dopamine <=> L-Noradrenaline. Dopamine + 2 Ascorbate + Oxygen <=> L-Noradrenaline + 2 Monodehydroascorbate + H2O (R02535, EC 1.14.17.1). Catalysed by dopamine beta-monooxygenase: DBH (131812941).
Step 4: L-Noradrenaline <=> L-Adrenaline. S-Adenosyl-L-methionine + L-Noradrenaline <=> S-Adenosyl-L-homocysteine + L-Adrenaline (R02533, EC 2.1.1.28). Catalysed by phenylethanolamine N-methyltransferase: PNMT (131815693).

## Reaction sequence 44
Step 1: Pantothenate <=> D-4'-Phosphopantothenate. ATP + Pantothenate <=> ADP + D-4'-Phosphopantothenate (R03018, EC 2.7.1.33). Catalysed by type II pantothenate kinase: PANK2 (131808349), PANK1 (131828674), PANK3 (131831888).
Step 2: D-4'-Phosphopantothenate <=> (R)-4'-Phosphopantothenoyl-L-cysteine. ATP + D-4'-Phosphopantothenate + L-Cysteine <=> AMP + Diphosphate + (R)-4'-Phosphopantothenoyl-L-cysteine (R04230, EC 6.3.2.51). Catalysed by phosphopantothenate---cysteine ligase (ATP): PPCS (131809447).
Step 3: (R)-4'-Phosphopantothenoyl-L-cysteine <=> Pantetheine 4'-phosphate. (R)-4'-Phosphopantothenoyl-L-cysteine <=> Pantetheine 4'-phosphate + CO2 (R03269, EC 4.1.1.36). Catalysed by phosphopantothenoylcysteine decarboxylase: PPCDC (131835766).
Step 4: Pantetheine 4'-phosphate <=> Dephospho-CoA. ATP + Pantetheine 4'-phosphate <=> Diphosphate + Dephospho-CoA (R03035, EC 2.7.7.3). Catalysed by phosphopantetheine adenylyltransferase / dephospho-CoA kinase: COASY (131817100).
Step 5: Dephospho-CoA <=> CoA. ATP + Dephospho-CoA <=> ADP + CoA (R00130, EC 2.7.1.24). Catalysed by phosphopantetheine adenylyltransferase / dephospho-CoA kinase: COASY.

Name of this pathway: Metabolic pathways - Mustela lutreola (European mink)
KEGG pathway mlk01100
